One subsystem of B_thetaiotaomicron_VPI5482 (cumbof/muODE), a genome-scale metabolic model of an organism or community that the file does not name: 13 reactions and 5 genes.

1. 4-fumarylacetoacetate fumarylhydrolase, EC 3.7.1.2
   H2O + Fumarylacetoacetate => H+ + Fumarate + Acetoacetate  (cytosol)
   Genes: NC_004663_1_3986

2. methionine aminotransferase, EC 2.6.1.1, 2.6.1.57, 2.6.1.5, 2.6.1.27
   L-Tyrosine + 4-methylthio 2-oxobutyrate <=> L-Methionine + p-hydroxyphenylpyruvate  (cytosol)
   Genes: NC_004663_1_2474 or NC_004663_1_3461 or NC_004663_1_3813 or NC_004663_1_754

3. 2-keto-4-methylthiobutyrate transamination, EC 2.6.1.1, 2.6.1.57, 2.6.1.27
   L-Glutamate + 4-methylthio 2-oxobutyrate <=> 2-Oxoglutarate + L-Methionine  (cytosol)
   Genes: NC_004663_1_2474 or NC_004663_1_3461 or NC_004663_1_3813 or NC_004663_1_754

4. L-Aspartate:2-oxoglutarate aminotransferase, EC 2.6.1.1, 2.6.1.57, 2.6.1.27
   2-Oxoglutarate + L-Aspartate <=> L-Glutamate + Oxaloacetate  (cytosol)
   Genes: NC_004663_1_2474 or NC_004663_1_3461 or NC_004663_1_3813 or NC_004663_1_754

5. L-Tryptophan:2-oxoglutarate aminotransferase, EC 2.6.1.1, 2.6.1.57, 2.6.1.27
   2-Oxoglutarate + L-Tryptophan <=> L-Glutamate + Indolepyruvate  (cytosol)
   Genes: NC_004663_1_2474 or NC_004663_1_3461 or NC_004663_1_3813 or NC_004663_1_754

6. L-Phenylalanine:2-oxoglutarate aminotransferase, EC 2.6.1.1, 2.6.1.57, 2.6.1.27
   2-Oxoglutarate + L-Phenylalanine <=> L-Glutamate + Phenylpyruvate  (cytosol)
   Genes: NC_004663_1_2474 or NC_004663_1_3461 or NC_004663_1_3813 or NC_004663_1_754

7. L-Tyrosine:2-oxoglutarate aminotransferase, EC 2.6.1.1, 2.6.1.57, 2.6.1.27
   2-Oxoglutarate + L-Tyrosine <=> L-Glutamate + p-hydroxyphenylpyruvate  (cytosol)
   Genes: NC_004663_1_2474 or NC_004663_1_3461 or NC_004663_1_3813 or NC_004663_1_754

8. L-Cysteine:2-oxoglutarate aminotransferase, EC 2.6.1.1, 2.6.1.57, 2.6.1.27
   2-Oxoglutarate + L-Cysteine <=> L-Glutamate + Mercaptopyruvate  (cytosol)
   Genes: NC_004663_1_2474 or NC_004663_1_3461 or NC_004663_1_3813 or NC_004663_1_754

9. L-Cysteate:2-oxoglutarate aminotransferase, EC 2.6.1.1, 2.6.1.57, 2.6.1.27
   2-Oxoglutarate + L-Cysteate <=> L-Glutamate + 3-Sulfopyruvate  (cytosol)
   Genes: NC_004663_1_2474 or NC_004663_1_3461 or NC_004663_1_3813 or NC_004663_1_754

10. 3-Sulfino-L-alanine:2-oxoglutarate aminotransferase, EC 2.6.1.1, 2.6.1.57, 2.6.1.27
   2-Oxoglutarate + 3-Sulfinoalanine <=> L-Glutamate + 3-Sulfinopyruvate  (cytosol)
   Genes: NC_004663_1_2474 or NC_004663_1_3461 or NC_004663_1_3813 or NC_004663_1_754

11. 5-Hydroxy-L-tryptophan:2-oxoglutarate aminotransferase, EC 2.6.1.1, 2.6.1.57, 2.6.1.27
   2-Oxoglutarate + 5-Hydroxy-L-tryptophan <=> L-Glutamate + 5-Hydroxyindolepyruvate  (cytosol)
   Genes: NC_004663_1_2474 or NC_004663_1_3461 or NC_004663_1_3813 or NC_004663_1_754

12. L-erythro-4-Hydroxyglutamate:2-oxoglutarate aminotransferase, EC 2.6.1.1, 2.6.1.57, 2.6.1.27
   2-Oxoglutarate + (2S,4R)-2-amino-4-hydroxypentanedioate <=> L-Glutamate + (2R)-2-hydroxy-4-oxopentanedioate  (cytosol)
   Genes: NC_004663_1_2474 or NC_004663_1_3461 or NC_004663_1_3813 or NC_004663_1_754

13. L-arogenate:2-oxoglutarate aminotransferase, EC 2.6.1.1, 2.6.1.57, 2.6.1.27
   Oxaloacetate + Pretyrosine <=> L-Aspartate + Prephenate  (cytosol)
   Genes: NC_004663_1_2474 or NC_004663_1_3461 or NC_004663_1_3813 or NC_004663_1_754

Genes: NC_004663_1_2474, NC_004663_1_3461, NC_004663_1_3813, NC_004663_1_754, NC_004663_1_3986

Subsystem: L-tyrosine degradation I